Transport, Inner Membrane in Escherichia coli (genome 562.63869) (part 3 of 3)
Subsystem of BiGGr 562_63869, a genome-scale metabolic model of Escherichia coli (genome 562.63869). It holds 365 reactions and 259 genes.
The model file names no subsystems; reactions are grouped by the subsystem or pathway that their identifiers have in BiGG, VMH, KEGG or MetaCyc, so a group may be only a fragment of its pathway.

241. Phosphatidylglycerol transport via ABC system (n-C12:0, periplasm) (__Ecoli_panGEMs__PG120abcpp)
   Phosphatidylglycerol (didodecanoyl, n-C12:0) [cytosol] + ATP(4-) [cytosol] + H2O [cytosol] => Phosphatidylglycerol (didodecanoyl, n-C12:0) [periplasm] + ADP(3-) [cytosol] + hydron [cytosol] + phosphate [cytosol]
   Genes: HJCGBEEI_01033

242. Phosphatidylethanolamine transport via ABC system (n-C14:0, periplasm) (__Ecoli_panGEMs__PE140abcpp)
   Phosphatidylethanolamine (ditetradecanoyl, n-C14:0) [cytosol] + ATP(4-) [cytosol] + H2O [cytosol] => Phosphatidylethanolamine (ditetradecanoyl, n-C14:0) [periplasm] + ADP(3-) [cytosol] + hydron [cytosol] + phosphate [cytosol]
   Genes: HJCGBEEI_01033

243. 2-Acyl-sn-glycero-3-phosphoethanolamine (n-C14:0) transporter via facilitated diffusion (periplasm) (2AGPE140tipp)
   PE(0:0/14:0) [periplasm] => PE(0:0/14:0) [cytosol]
   Genes: HJCGBEEI_03038

244. 2-Acyl-sn-glycero-3-phosphoethanolamine (n-C16:0) transporter via facilitated diffusion (periplasm) (2AGPE160tipp)
   2-hexadecanoyl-sn-glycero-3-phosphoethanolamine zwitterion [periplasm] => 2-hexadecanoyl-sn-glycero-3-phosphoethanolamine zwitterion [cytosol]
   Genes: HJCGBEEI_03038

245. 2-Acyl-sn-glycero-3-phosphoethanolamine (n-C18:0) transporter via facilitated diffusion (periplasm) (2AGPE180tipp)
   2-octadecanoyl-sn-glycero-3-phosphoethanolamine [periplasm] => 2-octadecanoyl-sn-glycero-3-phosphoethanolamine [cytosol]
   Genes: HJCGBEEI_03038

246. 2-Acyl-sn-glycero-3-phosphoethanolamine (n-C14:1) transporter via facilitated diffusion (periplasm) (__Ecoli_panGEMs__2AGPE141tipp)
   2-Acyl-sn-glycero-3-phosphoethanolamine (n-C14:1) [periplasm] => 2-Acyl-sn-glycero-3-phosphoethanolamine (n-C14:1) [cytosol]
   Genes: HJCGBEEI_03038

247. 2-Acyl-sn-glycero-3-phosphoethanolamine (n-C16:1) transporter via facilitated diffusion (periplasm) (__Ecoli_panGEMs__2AGPE161tipp)
   2-Acyl-sn-glycero-3-phosphoethanolamine (n-C16:1) [periplasm] => 2-Acyl-sn-glycero-3-phosphoethanolamine (n-C16:1) [cytosol]
   Genes: HJCGBEEI_03038

248. 2-Acyl-sn-glycero-3-phosphatidate (n-C16:1) transporter via facilitated diffusion (periplasm) (__Ecoli_panGEMs__2AGPA161tipp)
   2-hexadec-9-enoyl-sn-glycerol 3-phosphate [periplasm] => 2-hexadec-9-enoyl-sn-glycerol 3-phosphate [cytosol]
   Genes: HJCGBEEI_03038

249. 2-Acyl-sn-glycero-3-phosphatidate (n-C18:1) transporter via facilitated diffusion (periplasm) (__Ecoli_panGEMs__2AGPA181tipp)
   2-octadec-11-enoyl-sn-glycerol 3-phosphate [periplasm] => 2-octadec-11-enoyl-sn-glycerol 3-phosphate [cytosol]
   Genes: HJCGBEEI_03038

250. 2-Acyl-sn-glycero-3-phosphoglycerol (n-C12:0) transporter via facilitated diffusion (periplasm) (__Ecoli_panGEMs__2AGPG120tipp)
   2-Acyl-sn-glycero-3-phosphoglycerol (n-C12:0) [periplasm] => 2-Acyl-sn-glycero-3-phosphoglycerol (n-C12:0) [cytosol]
   Genes: HJCGBEEI_03038

251. Phosphatidate transport via ABC system (n-C14:1, periplasm) (__Ecoli_panGEMs__PA141abcpp)
   1,2-ditetradec-7-enoyl-sn-glycerol 3-phosphate [cytosol] + ATP(4-) [cytosol] + H2O [cytosol] => 1,2-ditetradec-7-enoyl-sn-glycerol 3-phosphate [periplasm] + ADP(3-) [cytosol] + hydron [cytosol] + phosphate [cytosol]
   Genes: HJCGBEEI_01033

252. Phosphatidate transport via ABC system (n-C16:1, periplasm) (__Ecoli_panGEMs__PA161abcpp)
   1,2-dihexadec-9-enoyl-sn-glycerol 3-phosphate [cytosol] + ATP(4-) [cytosol] + H2O [cytosol] => 1,2-dihexadec-9-enoyl-sn-glycerol 3-phosphate [periplasm] + ADP(3-) [cytosol] + hydron [cytosol] + phosphate [cytosol]
   Genes: HJCGBEEI_01033

253. Phosphatidate transport via ABC system (n-C18:0, periplasm) (__Ecoli_panGEMs__PA180abcpp)
   1,2-dioctadecanoyl-sn-glycerol 3-phosphate [cytosol] + ATP(4-) [cytosol] + H2O [cytosol] => 1,2-dioctadecanoyl-sn-glycerol 3-phosphate [periplasm] + ADP(3-) [cytosol] + hydron [cytosol] + phosphate [cytosol]
   Genes: HJCGBEEI_01033

254. Phosphatidylethanolamine transport via ABC system (n-C12:0, periplasm) (__Ecoli_panGEMs__PE120abcpp)
   Phosphatidylethanolamine (didodecanoyl, n-C12:0) [cytosol] + ATP(4-) [cytosol] + H2O [cytosol] => Phosphatidylethanolamine (didodecanoyl, n-C12:0) [periplasm] + ADP(3-) [cytosol] + hydron [cytosol] + phosphate [cytosol]
   Genes: HJCGBEEI_01033

255. phosphatidylethanolamine transport via ABC system (n-C18:0, periplasm) (PE180abcpp)
   ATP(4-) [cytosol] + H2O [cytosol] + 1,2-distearoylphosphatidylethanolamine zwitterion [cytosol] => ADP(3-) [cytosol] + hydron [cytosol] + 1,2-distearoylphosphatidylethanolamine zwitterion [periplasm] + phosphate [cytosol]
   Genes: HJCGBEEI_01033

256. Thiol:disulfide reductase (DsbC) (__Ecoli_panGEMs__TDSR1)
   Protein disulfide isomerase II (oxidized) [periplasm] + Fused thiol:disulfide interchange protein (reduced) [cytosol] => Protein disulfide isomerase II (reduced) [periplasm] + Fused thiol:disulfide interchange protein (oxidized) [cytosol]
   Genes: HJCGBEEI_03115 and HJCGBEEI_04527

257. 2-Acyl-sn-glycero-3-phosphoethanolamine (n-C18:1) transporter via facilitated diffusion (periplasm) (__Ecoli_panGEMs__2AGPE181tipp)
   2-Acyl-sn-glycero-3-phosphoethanolamine (n-C18:1) [periplasm] => 2-Acyl-sn-glycero-3-phosphoethanolamine (n-C18:1) [cytosol]
   Genes: HJCGBEEI_03038

258. 2-Acyl-sn-glycero-3-phosphatidate (n-C14:0) transporter via facilitated diffusion (periplasm) (__Ecoli_panGEMs__2AGPA140tipp)
   2-tetradecanoyl-sn-glycerol 3-phosphate [periplasm] => 2-tetradecanoyl-sn-glycerol 3-phosphate [cytosol]
   Genes: HJCGBEEI_03038

259. 2-Acyl-sn-glycero-3-phosphatidate (n-C16:0) transporter via facilitated diffusion (periplasm) (__Ecoli_panGEMs__2AGPA160tipp)
   2-hexadecanoyl-sn-glycerol 3-phosphate [periplasm] => 2-hexadecanoyl-sn-glycerol 3-phosphate [cytosol]
   Genes: HJCGBEEI_03038

260. 2-Acyl-sn-glycero-3-phosphatidate (n-C18:0) transporter via facilitated diffusion (periplasm) (__Ecoli_panGEMs__2AGPA180tipp)
   2-octadecanoyl-sn-glycerol 3-phosphate [periplasm] => 2-octadecanoyl-sn-glycerol 3-phosphate [cytosol]
   Genes: HJCGBEEI_03038

261. 2-Acyl-sn-glycero-3-phosphatidate (n-C14:1) transporter via facilitated diffusion (periplasm) (__Ecoli_panGEMs__2AGPA141tipp)
   2-tetradec-7-enoyl-sn-glycerol 3-phosphate [periplasm] => 2-tetradec-7-enoyl-sn-glycerol 3-phosphate [cytosol]
   Genes: HJCGBEEI_03038

262. Phosphatidylethanolamine transport via ABC system (n-C18:1, periplasm) (__Ecoli_panGEMs__PE181abcpp)
   Phosphatidylethanolamine (dioctadec-11-enoyl, n-C18:1) [cytosol] + ATP(4-) [cytosol] + H2O [cytosol] => Phosphatidylethanolamine (dioctadec-11-enoyl, n-C18:1) [periplasm] + ADP(3-) [cytosol] + hydron [cytosol] + phosphate [cytosol]
   Genes: HJCGBEEI_01033

263. 1,2 diacylglycerol transport via flipping (periplasm to cytoplasm, n-C16:1) (12DGR161tipp)
   1,2-di-palmitoleoyl-2-sn-glycerol [periplasm] => 1,2-di-palmitoleoyl-2-sn-glycerol [cytosol]

264. 1,2 diacylglycerol transport via flipping (periplasm to cytoplasm, n-C18:1) (12DGR181tipp)
   1,2-di-[(11Z)-octadecenoyl]glycerol [periplasm] => 1,2-di-[(11Z)-octadecenoyl]glycerol [cytosol]

265. Thiol:disulfide reductase (DsbG) (__Ecoli_panGEMs__TDSR2)
   Fused thiol:disulfide interchange protein (reduced) [cytosol] + Periplasmic disulfide isomerase/thiol-disulphide oxidase (oxidized) [periplasm] => Fused thiol:disulfide interchange protein (oxidized) [cytosol] + Periplasmic disulfide isomerase/thiol-disulphide oxidase (reduced) [periplasm]
   Genes: HJCGBEEI_00655 and HJCGBEEI_04527

266. D-xylonate reversible tranposrt (periplasm) (DXYLONtpp)
   D-xylonate [periplasm] <=> D-xylonate [cytosol]

267. 2-Deoxy-D-glucose transport via PEP:Pyr PTS (periplasm) (2DGLCptspp)
   2-deoxy-D-glucopyranose [periplasm] + phosphonatoenolpyruvate [cytosol] => 2-deoxy-D-glucopyranose 6-phosphate(2-) [cytosol] + pyruvate [cytosol]
   Genes: HJCGBEEI_02589 and HJCGBEEI_01939 and HJCGBEEI_01941 and HJCGBEEI_02590 and HJCGBEEI_01940

268. arbutin transport via PEP:Pyr PTS (periplasm) (ARBTptspp)
   hydroquinone O-beta-D-glucopyranoside [periplasm] + phosphonatoenolpyruvate [cytosol] => arbutin 6-phosphate(2-) [cytosol] + pyruvate [cytosol]
   Genes: (HJCGBEEI_04052 and HJCGBEEI_02590 and HJCGBEEI_02589) or (HJCGBEEI_02913 and HJCGBEEI_02590 and HJCGBEEI_02589)

269. pyridoxal import (PYDXtpp)
   pyridoxal [periplasm] => pyridoxal [cytosol]

270. Na+/ 2,3-Dioxo-L-gulonate symport (periplasm) (23DOGULNt4pp)
   2,3-diketogulonate [periplasm] + sodium(1+) [periplasm] => 2,3-diketogulonate [cytosol] + sodium(1+) [cytosol]
   Genes: HJCGBEEI_03889 and HJCGBEEI_03892 and HJCGBEEI_03891

271. pyridoxine import (PYDXNtpp)
   pyridoxine [periplasm] => pyridoxine [cytosol]

272. pyridoxamine import (PYDAMtpp)
   pyridoxaminium(1+) [periplasm] => pyridoxaminium(1+) [cytosol]

273. chitobiose transport via PEP:Pyr PTS (periplasm) (CHTBSptspp)
   N,N'-diacetylchitobiose [periplasm] + phosphonatoenolpyruvate [cytosol] => diacetylchitobiose-6'-phosphate(2-) [cytosol] + pyruvate [cytosol]
   Genes: (HJCGBEEI_01864 and HJCGBEEI_01863 and HJCGBEEI_01862) and HJCGBEEI_02589 and HJCGBEEI_02590

274. F- efflux transport (Ftpp)
   fluoride [cytosol] => fluoride [periplasm]
   Genes: HJCGBEEI_00675

275. 2,3-dihydroxypropane 1-sulfonate transporter (DHPStr)
   3-sulfopropanediol(1-) [cytosol] => 3-sulfopropanediol(1-) [periplasm]
   Genes: HJCGBEEI_04216

276. sulfoquinovose transporter (SQtr)
   6-sulfo-alpha-D-quinovose(1-) [periplasm] => 6-sulfo-alpha-D-quinovose(1-) [cytosol]
   Genes: HJCGBEEI_04215

277. Quinate transport (periplasm) (QUIN2tpp)
   (-)-quinic acid [periplasm] <=> (-)-quinic acid [cytosol]

278. sn-Glycerol 2-phosphate transport via ABC system (periplasm) (GLYC2Pabcpp)
   ATP(4-) [cytosol] + glycerol 2-phosphate(2-) [periplasm] + H2O [cytosol] => ADP(3-) [cytosol] + glycerol 2-phosphate(2-) [cytosol] + hydron [cytosol] + phosphate [cytosol]
   Genes: HJCGBEEI_03733 and HJCGBEEI_03737 and HJCGBEEI_03735 and HJCGBEEI_03736

279. cystine efflux transport (CYSItpp)
   L-cystine [cytosol] => L-cystine [periplasm]
   Genes: HJCGBEEI_04297

280. FAD transporter, periplasm (__Ecoli_panGEMs__FADt)
   FAD [cytosol] => FAD [periplasm]
   Genes: HJCGBEEI_02127

281. Transport of poly-?-1,6-N-acetyl-D-glucosamine (poly-?-1,6-N-acetyl-D-glucosamine synthase) (__Ecoli_panGEMs__PUACGAMtr)
   Poly-?-1,6-N-acetyl-D-glucosamine [cytosol] => Poly-?-1,6-N-acetyl-D-glucosamine [periplasm]
   Genes: HJCGBEEI_01163 and HJCGBEEI_01164

282. pseudouridine transport via permease (PSURItpp)
   pseudouridine [periplasm] => pseudouridine [cytosol]
   Genes: HJCGBEEI_02312

283. Methane Transport(periplasm) (CH4t2pp)
   methane [cytosol] => methane [periplasm]

284. FMN transporter, periplasm (__Ecoli_panGEMs__FMNt)
   FMN [cytosol] => FMN [periplasm]
   Genes: HJCGBEEI_02127

285. copper transport out via permease (no H+) (CUt2pp)
   copper(1+) [cytosol] => copper(1+) [periplasm]
   Genes: HJCGBEEI_03563 or HJCGBEEI_00516 or HJCGBEEI_01494 or HJCGBEEI_00618 or HJCGBEEI_04552 or HJCGBEEI_03151 or HJCGBEEI_00902

286. CO2 transporter via diffusion (periplasm) (CO2tpp)
   CO2 [periplasm] <=> CO2 [cytosol]
   Genes: none (spontaneous)

287. acetaldehyde reversible transport (periplasm) (ACALDtpp)
   acetaldehyde [periplasm] <=> acetaldehyde [cytosol]
   Genes: none (spontaneous)

288. formaldehyde transport via diffusion (periplasm) (FALDtpp)
   formaldehyde [periplasm] <=> formaldehyde [cytosol]
   Genes: none (spontaneous)

289. h2s transport (periplasm) (H2St1pp)
   hydrogen sulfide [cytosol] => hydrogen sulfide [periplasm]
   Genes: none (spontaneous)

290. hydrogen transport diffusion (periplasm) (H2tpp)
   dihydrogen [periplasm] <=> dihydrogen [cytosol]
   Genes: none (spontaneous)

291. Methanol reversible transport via diffusion (periplasm) (MEOHtrpp)
   methanol [periplasm] <=> methanol [cytosol]
   Genes: none (spontaneous)

292. ethanol reversible transport via diffusion (periplasm) (ETOHtrpp)
   ethanol [periplasm] <=> ethanol [cytosol]
   Genes: none (spontaneous)

293. Dimethyl sulfoxide transport via diffusion (periplasm) (DMSOtpp)
   dimethyl sulfoxide [periplasm] <=> dimethyl sulfoxide [cytosol]
   Genes: none (spontaneous)

294. sucrose transport via PEP:Pyr  (periplasm) (SUCptspp)
   phosphonatoenolpyruvate [cytosol] + sucrose [periplasm] => pyruvate [cytosol] + sucrose 6(F)-phosphate(2-) [cytosol]
   Genes: GAP

295. thiamine transport via ABC system (periplasm) (THMabcpp)
   ATP(4-) [cytosol] + H2O [cytosol] + thiamine(1+) [periplasm] => ADP(3-) [cytosol] + hydron [cytosol] + phosphate [cytosol] + thiamine(1+) [cytosol]
   Genes: GAP

296. Cob(1)alamin transport via ABC system (periplasm) (CBL1abcpp), EC 3.6.3.33
   ATP(4-) [cytosol] + cob(I)alamin(1-) [periplasm] + H2O [cytosol] => ADP(3-) [cytosol] + cob(I)alamin(1-) [cytosol] + hydron [cytosol] + phosphate [cytosol]
   Genes: GAP

297. protoheme transport via ABC system (periplasm) (PHEMEabcpp), EC 3.6.3.41
   ATP(4-) [cytosol] + H2O [cytosol] + ferroheme b(2-) [cytosol] => ADP(3-) [cytosol] + hydron [cytosol] + ferroheme b(2-) [periplasm] + phosphate [cytosol]
   Genes: GAP

298. Mannose-6-phosphate transport via phosphate antiport (periplasm) (MAN6Pt6_2pp)
   alpha-D-mannose 6-phosphate(2-) [periplasm] + 2 phosphate [cytosol] => alpha-D-mannose 6-phosphate(2-) [cytosol] + 2 phosphate [periplasm]
   Genes: GAP

299. Coprogen transport via ABC system (periplasm) (__Ecoli_panGEMs__CPGNabcpp)
   Coprogen [periplasm] + ATP(4-) [cytosol] + H2O [cytosol] => Coprogen [cytosol] + ADP(3-) [cytosol] + hydron [cytosol] + phosphate [cytosol]
   Genes: GAP

300. Cobinamide transport via ABC system (uptake, periplasm) (CBIuabcpp), EC 3.6.3.33
   ATP(4-) [cytosol] + cobinamide [periplasm] + H2O [cytosol] => ADP(3-) [cytosol] + cobinamide [cytosol] + hydron [cytosol] + phosphate [cytosol]
   Genes: GAP

301. L-proline transport via ABC system (periplasm) (PROabcpp)
   ATP(4-) [cytosol] + H2O [cytosol] + L-proline [periplasm] => ADP(3-) [cytosol] + hydron [cytosol] + phosphate [cytosol] + L-proline [cytosol]
   Genes: GAP

302. Na+/Proline-L symporter (periplasm) (PROt4pp)
   sodium(1+) [periplasm] + L-proline [periplasm] => sodium(1+) [cytosol] + L-proline [cytosol]
   Genes: GAP

303. Adenosylcobalamin transport via ABC system (periplasm) (ADOCBLabcpp)
   cobamamide [periplasm] + ATP(4-) [cytosol] + H2O [cytosol] => cobamamide [cytosol] + ADP(3-) [cytosol] + hydron [cytosol] + phosphate [cytosol]
   Genes: GAP

304. L-carnitine transport via ABC system (periplasm) (CRNabcpp)
   ATP(4-) [cytosol] + (R)-carnitine [periplasm] + H2O [cytosol] => ADP(3-) [cytosol] + (R)-carnitine [cytosol] + hydron [cytosol] + phosphate [cytosol]
   Genes: GAP

305. crotonobetaine transport via ABC system (periplasm) (CTBTabcpp)
   ATP(4-) [cytosol] + (E)-4-(trimethylammonio)but-2-enoate [periplasm] + H2O [cytosol] => ADP(3-) [cytosol] + (E)-4-(trimethylammonio)but-2-enoate [cytosol] + hydron [cytosol] + phosphate [cytosol]
   Genes: GAP

306. Galactitol transport via PEP:Pyr PTS (periplasm) (GALTptspp)
   galactitol [periplasm] + phosphonatoenolpyruvate [cytosol] => galactitol 1-phosphate(2-) [cytosol] + pyruvate [cytosol]
   Genes: GAP

307. N-acetylmuramate transport via PEP:Pyr PTS (periplasm) (__Ecoli_panGEMs__ACMUMptspp)
   N-Acetylmuramate [periplasm] + phosphonatoenolpyruvate [cytosol] => N-acetyl-beta-muramate 6-phosphate [cytosol] + pyruvate [cytosol]
   Genes: GAP

308. Aerobactin transport via ABC system (periplasm) (__Ecoli_panGEMs__ARBTNabcpp)
   Aerobactin [periplasm] + ATP(4-) [cytosol] + H2O [cytosol] => Aerobactin [cytosol] + ADP(3-) [cytosol] + hydron [cytosol] + phosphate [cytosol]
   Genes: GAP

309. L-Prolinylglycine (Pro-Gly) transport via ABC system (periplasm) (PROGLYabcpp)
   ATP(4-) [cytosol] + H2O [cytosol] + L-prolinylglycine zwitterion [periplasm] => ADP(3-) [cytosol] + hydron [cytosol] + phosphate [cytosol] + L-prolinylglycine zwitterion [cytosol]
   Genes: GAP

310. Glucose-6-phosphate transport via phosphate antiport (periplasm) (G6Pt6_2pp)
   D-glucopyranose 6-phosphate(2-) [periplasm] + 2 phosphate [cytosol] => D-glucopyranose 6-phosphate(2-) [cytosol] + 2 phosphate [periplasm]
   Genes: GAP

311. Fructose-6-phosphate transport via phosphate antiport (periplasm) (F6Pt6_2pp)
   beta-D-fructofuranose 6-phosphate(2-) [periplasm] + 2 phosphate [cytosol] => beta-D-fructofuranose 6-phosphate(2-) [cytosol] + 2 phosphate [periplasm]
   Genes: GAP

312. D-Glucosamine 6-phosphate transport via phosphate antiport (periplasm) (GAM6Pt6_2pp)
   alpha-D-glucosamine 6-phosphate(1-) [periplasm] + 2 phosphate [cytosol] => alpha-D-glucosamine 6-phosphate(1-) [cytosol] + 2 phosphate [periplasm]
   Genes: GAP

313. L-Cysteinylglycine (Cys-Gly) transport via ABC system (periplasm) (CGLYabcpp)
   ATP(4-) [cytosol] + L-cysteinylglycine zwitterion [periplasm] + H2O [cytosol] => ADP(3-) [cytosol] + L-cysteinylglycine zwitterion [cytosol] + hydron [cytosol] + phosphate [cytosol]
   Genes: GAP

314. Na+/Propionate symporter (periplasm) (PPAt4pp)
   sodium(1+) [periplasm] + propionate [periplasm] => sodium(1+) [cytosol] + propionate [cytosol]
   Genes: GAP

315. methylpshophonic acid abc transporter (MEPNabcpp)
   ATP(4-) [cytosol] + H2O [cytosol] + methylphosphonate(1-) [periplasm] => ADP(3-) [cytosol] + hydron [cytosol] + methylphosphonate(1-) [cytosol] + phosphate [cytosol]
   Genes: GAP

316. L-valine transport via ABC system (periplasm) (VALabcpp)
   ATP(4-) [cytosol] + H2O [cytosol] + L-valine zwitterion [periplasm] => ADP(3-) [cytosol] + hydron [cytosol] + phosphate [cytosol] + L-valine zwitterion [cytosol]
   Genes: HJCGBEEI_03743 and HJCGBEEI_03740 and HJCGBEEI_03748 and HJCGBEEI_03739 and HJCGBEEI_03738

317. L-valine transport out via proton antiport (periplasm) (VALt3pp)
   hydron [periplasm] + L-valine zwitterion [cytosol] => hydron [cytosol] + L-valine zwitterion [periplasm]
   Genes: (HJCGBEEI_02873 and HJCGBEEI_02872) or HJCGBEEI_04532

318. L-valine reversible transport via proton symport (periplasm) (VALt2rpp)
   hydron [periplasm] + L-valine zwitterion [periplasm] => hydron [cytosol] + L-valine zwitterion [cytosol]
   Genes: HJCGBEEI_00448

319. L-alanine transport via ABC system (periplasm) (ALAabcpp)
   L-alanine [periplasm] + ATP(4-) [cytosol] + H2O [cytosol] => ADP(3-) [cytosol] + L-alanine [cytosol] + hydron [cytosol] + phosphate [cytosol]
   Genes: HJCGBEEI_03738 and HJCGBEEI_03740 and HJCGBEEI_03739 and HJCGBEEI_03748 and HJCGBEEI_03743

320. L-alanine export via facilited diffusion (ALAtpp)
   L-alanine [cytosol] => L-alanine [periplasm]
   Genes: HJCGBEEI_02860

321. L-alanine transport in via sodium symport (periplasm) (ALAt4pp)
   L-alanine [periplasm] + sodium(1+) [periplasm] => L-alanine [cytosol] + sodium(1+) [cytosol]
   Genes: HJCGBEEI_00020

322. L-alanine transport in via proton symport (periplasm) (ALAt2pp)
   L-alanine [periplasm] + hydron [periplasm] => L-alanine [cytosol] + hydron [cytosol]
   Genes: HJCGBEEI_04617 or HJCGBEEI_04501

323. L-cysteine uptake via ABC system (periplasm) (CYSabcpp), EC 3.6.3.21
   ATP(4-) [cytosol] + L-cysteine zwitterion [periplasm] + H2O [cytosol] => ADP(3-) [cytosol] + L-cysteine zwitterion [cytosol] + hydron [cytosol] + phosphate [cytosol]
   Genes: HJCGBEEI_04999 and HJCGBEEI_05001 and HJCGBEEI_02050

324. L-cysteine export via facilitated transport (CYStpp)
   L-cysteine zwitterion [cytosol] => L-cysteine zwitterion [periplasm]
   Genes: HJCGBEEI_02788 or HJCGBEEI_01689

325. L-cysteine export via ABC system (cytoplasm to periplasm) (CYSabc2pp), EC 3.6.3.21
   ATP(4-) [cytosol] + L-cysteine zwitterion [cytosol] + H2O [cytosol] => ADP(3-) [cytosol] + L-cysteine zwitterion [periplasm] + hydron [cytosol] + phosphate [cytosol]
   Genes: GAP

326. L-leucine transport via ABC system (periplasm) (LEUabcpp)
   ATP(4-) [cytosol] + H2O [cytosol] + L-leucine zwitterion [periplasm] => ADP(3-) [cytosol] + hydron [cytosol] + L-leucine zwitterion [cytosol] + phosphate [cytosol]
   Genes: (HJCGBEEI_03739 and HJCGBEEI_03748 and HJCGBEEI_03743 and HJCGBEEI_03738 and HJCGBEEI_03740) or (HJCGBEEI_03744 and HJCGBEEI_03740 and HJCGBEEI_03739 and HJCGBEEI_03743 and HJCGBEEI_03738)

327. L-leucine transport out via proton antiport (periplasm) (LEUt3pp)
   hydron [periplasm] + L-leucine zwitterion [cytosol] => hydron [cytosol] + L-leucine zwitterion [periplasm]
   Genes: HJCGBEEI_01918 or HJCGBEEI_04532

328. L-leucine reversible transport via proton symport (periplasm) (LEUt2rpp)
   hydron [periplasm] + L-leucine zwitterion [periplasm] => hydron [cytosol] + L-leucine zwitterion [cytosol]
   Genes: HJCGBEEI_00448

329. L-methionine transport via ABC system (periplasm) (METabcpp)
   ATP(4-) [cytosol] + H2O [cytosol] + L-methionine [periplasm] => ADP(3-) [cytosol] + hydron [cytosol] + L-methionine [cytosol] + phosphate [cytosol]
   Genes: HJCGBEEI_00232 and HJCGBEEI_00231 and HJCGBEEI_00233

330. L-methionine tranport out via proton antiport (periplasm) (METt3pp)
   hydron [periplasm] + L-methionine [cytosol] => hydron [cytosol] + L-methionine [periplasm]
   Genes: HJCGBEEI_01918 or HJCGBEEI_04532

331. L-serine via sodium symport (periplasm) (SERt4pp)
   sodium(1+) [periplasm] + L-serine [periplasm] => sodium(1+) [cytosol] + L-serine [cytosol]
   Genes: HJCGBEEI_03353

332. L-serine export via facilitated transport (SERtpp)
   L-serine [cytosol] => L-serine [periplasm]
   Genes: HJCGBEEI_01689

333. L-serine reversible transport via proton symport (periplasm) (SERt2rpp)
   hydron [periplasm] + L-serine [periplasm] => hydron [cytosol] + L-serine [cytosol]
   Genes: HJCGBEEI_02997 or HJCGBEEI_03380

334. L-isoleucine transport via ABC system (periplasm) (ILEabcpp)
   ATP(4-) [cytosol] + H2O [cytosol] + L-isoleucine zwitterion [periplasm] => ADP(3-) [cytosol] + hydron [cytosol] + L-isoleucine zwitterion [cytosol] + phosphate [cytosol]
   Genes: HJCGBEEI_03740 and HJCGBEEI_03739 and HJCGBEEI_03748 and HJCGBEEI_03743 and HJCGBEEI_03738

335. L-isoleucine transport out via proton antiport (periplasm) (ILEt3pp)
   hydron [periplasm] + L-isoleucine zwitterion [cytosol] => hydron [cytosol] + L-isoleucine zwitterion [periplasm]
   Genes: HJCGBEEI_04532

336. L-isoleucine reversible transport via proton symport (periplasm) (ILEt2rpp)
   hydron [periplasm] + L-isoleucine zwitterion [periplasm] => hydron [cytosol] + L-isoleucine zwitterion [cytosol]
   Genes: HJCGBEEI_00448

337. spermidine transport via ABC system (periplasm) (SPMDabcpp), EC 3.6.3.31
   ATP(4-) [cytosol] + H2O [cytosol] + spermidine(3+) [periplasm] => ADP(3-) [cytosol] + hydron [cytosol] + phosphate [cytosol] + spermidine(3+) [cytosol]
   Genes: (HJCGBEEI_01276 and HJCGBEEI_01278 and HJCGBEEI_01277 and HJCGBEEI_01279) or (HJCGBEEI_01575 and HJCGBEEI_01574 and HJCGBEEI_01573 and HJCGBEEI_01572)

338. spermidine transport out via proton antiport (periplasm) (SPMDt3pp)
   hydron [periplasm] + spermidine(3+) [cytosol] => hydron [cytosol] + spermidine(3+) [periplasm]
   Genes: HJCGBEEI_01712 and HJCGBEEI_01711

339. Reduced glutathione via ABC system (periplasm) (GTHRDabcpp)
   ATP(4-) [cytosol] + glutathionate(1-) [periplasm] + H2O [cytosol] => ADP(3-) [cytosol] + glutathionate(1-) [cytosol] + hydron [cytosol] + phosphate [cytosol]
   Genes: HJCGBEEI_00930 and HJCGBEEI_00929 and HJCGBEEI_00928 and HJCGBEEI_00931

340. glutathione export via ABC system (cytoplasm to periplasm) (GTHRDabc2pp)
   ATP(4-) [cytosol] + glutathionate(1-) [cytosol] + H2O [cytosol] => ADP(3-) [cytosol] + glutathionate(1-) [periplasm] + hydron [cytosol] + phosphate [cytosol]
   Genes: GAP

341. choline transport via proton symport (periplasm) (CHLt2pp)
   choline [periplasm] + hydron [periplasm] => choline [cytosol] + hydron [cytosol]
   Genes: HJCGBEEI_00350 or HJCGBEEI_01921

342. choline transport via proton antiport (periplasm) (CHLt3pp)
   choline [cytosol] + hydron [periplasm] => choline [periplasm] + hydron [cytosol]
   Genes: GAP

343. choline transport via ABC system (periplasm) (CHLabcpp)
   ATP(4-) [cytosol] + choline [periplasm] + H2O [cytosol] => ADP(3-) [cytosol] + choline [cytosol] + hydron [cytosol] + phosphate [cytosol]
   Genes: GAP

344. glycine transport in via sodium symport (periplasm) (GLYt4pp)
   glycine [periplasm] + sodium(1+) [periplasm] => glycine [cytosol] + sodium(1+) [cytosol]
   Genes: HJCGBEEI_00020

345. glycine transport via facillitated diffusion (GLYtpp)
   glycine [cytosol] <=> glycine [periplasm]
   Genes: HJCGBEEI_04273

346. glycine transport in via proton symport (periplasm) (GLYt2pp)
   glycine [periplasm] + hydron [periplasm] => glycine [cytosol] + hydron [cytosol]
   Genes: HJCGBEEI_01921 or HJCGBEEI_04617

347. Fructoselysine transport via proton symport (periplasm) (FRULYSt2pp)
   fructosyllysine(1+) [periplasm] + hydron [periplasm] => fructosyllysine(1+) [cytosol] + hydron [cytosol]
   Genes: HJCGBEEI_03651

348. psicoselysine transport via proton symport (periplasm) (PSCLYSt2pp)
   hydron [periplasm] + psicosyllysine(1+) [periplasm] => hydron [cytosol] + psicosyllysine(1+) [cytosol]
   Genes: HJCGBEEI_03651

349. beta-alanine transport in via proton symport (periplasm) (BALAt2pp)
   beta-alanine [periplasm] + hydron [periplasm] => beta-alanine [cytosol] + hydron [cytosol]
   Genes: HJCGBEEI_04617

350. D-alanine transport in via proton symport (periplasm) (DALAt2pp)
   D-alanine [periplasm] + hydron [periplasm] => D-alanine [cytosol] + hydron [cytosol]
   Genes: HJCGBEEI_04617

351. L-galactonate transport via proton symport (periplasm) (GALCTNLt2pp)
   L-galactonate [periplasm] + hydron [periplasm] => L-galactonate [cytosol] + hydron [cytosol]
   Genes: HJCGBEEI_04715

352. thymine transport out via proton antiport (periplasm) (THYMt3pp)
   hydron [periplasm] + thymine [cytosol] => hydron [cytosol] + thymine [periplasm]

353. ethanolamine transport in via proton symport (ETHAt2pp)
   ethanolaminium(1+) [periplasm] + hydron [periplasm] => ethanolaminium(1+) [cytosol] + hydron [cytosol]

354. L-alanyl-L-glutamate transport in via proton symport (periplasm) (LALALGLUtpp)
   L-alanyl-L-glutamate(1-) [periplasm] + hydron [periplasm] => L-alanyl-L-glutamate(1-) [cytosol] + hydron [cytosol]
   Genes: HJCGBEEI_01751 or HJCGBEEI_03790 or HJCGBEEI_04501 or HJCGBEEI_00765

355. L-alanyl-D-glutamate transport in via proton symport (periplasm) (LALADGLUtpp)
   L-alanyl-D-glutamate(1-) [periplasm] + hydron [periplasm] => L-alanyl-D-glutamate(1-) [cytosol] + hydron [cytosol]
   Genes: HJCGBEEI_00765 or HJCGBEEI_01751 or HJCGBEEI_03790 or HJCGBEEI_04501

356. Biotin transport via proton symport (periplasm) (BTNt2ipp)
   biotinate [periplasm] + hydron [periplasm] => biotinate [cytosol] + hydron [cytosol]

357. D-tartrate transport via proton symport (3 H) (periplasm) (TARTt2_3pp)
   3 hydron [periplasm] + D-tartrate(2-) [periplasm] => 3 hydron [cytosol] + D-tartrate(2-) [cytosol]
   Genes: HJCGBEEI_04492

358. quorum signal AI-2 exporter (AI2tpp)
   (2R,4S)-2-methyltetrahydrofuran-2,3,3,4-tetrol [cytosol] => (2R,4S)-2-methyltetrahydrofuran-2,3,3,4-tetrol [periplasm]
   Genes: HJCGBEEI_01713

359. autoinducer-2 ABC transporter (AI2abcpp)
   ATP(4-) [cytosol] + H2O [cytosol] + (2R,4S)-2-methyltetrahydrofuran-2,3,3,4-tetrol [periplasm] => ADP(3-) [cytosol] + hydron [cytosol] + (2R,4S)-2-methyltetrahydrofuran-2,3,3,4-tetrol [cytosol] + phosphate [cytosol]
   Genes: HJCGBEEI_01661 and HJCGBEEI_01658 and HJCGBEEI_01660 and HJCGBEEI_01659

360. cholate transport via proton antiport (CHOLATEtpp)
   Cholate c [cytosol] + hydron [periplasm] => Cholate c [periplasm] + hydron [cytosol]
   Genes: HJCGBEEI_05157

361. 4-hydroxybenzoate transport out via antiporter (4HBZt3pp)
   4-hydroxybenzoate [cytosol] + hydron [periplasm] => 4-hydroxybenzoate [periplasm] + hydron [cytosol]
   Genes: HJCGBEEI_03512 and HJCGBEEI_03513

362. Indole transport via proton symport, irreversible (periplasm) (INDOLEt2pp:2)
   hydron [periplasm] + 3H-indole [periplasm] => hydron [cytosol] + 3H-indole [cytosol]
   Genes: HJCGBEEI_03429

363. 1-O-methyl-Beta-D-glucuronate transport via proton symport (periplasm) (__Ecoli_panGEMs__METGLCURt2pp)
   1-O-methyl-Beta-D-glucuronate [periplasm] + hydron [periplasm] => 1-O-methyl-Beta-D-glucuronate [cytosol] + hydron [cytosol]
   Genes: HJCGBEEI_01728

364. uric acid transporter (URATEtpp)
   hydron [periplasm] + 7H-purine-2,6,8-triol [periplasm] => hydron [cytosol] + 7H-purine-2,6,8-triol [cytosol]
   Genes: HJCGBEEI_03108

365. S-methylmethionine permease (periplasm) (MMETt2pp)
   hydron [periplasm] + S-methyl-L-methionine [periplasm] => hydron [cytosol] + S-methyl-L-methionine [cytosol]
   Genes: GAP